Metabolism of other amino acids in Homo sapiens
Subsystem of blankName (saracardoso/Metabolic_Models), a genome-scale metabolic model of Homo sapiens. It holds 12 reactions and 9 genes.

reaction | equation | compartment | EC | gene rule | PMID
MAR07128 | ATP + H+ + selenate => adenylylselenate + PPi | cytosol | 2.7.7.4 | PAPSS1 or PAPSS2 | -
MAR07129 | adenylylselenate + ATP => 3-phosphoadenylylselenate + ADP + H+ | cytosol | 2.7.1.25 | PAPSS1 or PAPSS2 | -
MAR07130 | 3-phosphoadenylylselenate + NADPH => H+ + NADP+ + PAP + selenite | cytosol | - | - | -
MAR07131 | 4 H+ + 3 NADPH + selenite <=> 3 H2O + 3 NADP+ + selenide | cytosol | 1.8.1.9 | TXNRD2 or TXNRD3 or TXNRD1 | -
MAR07133 | alanine + H+ + pyridoxal-phosphate + selenide <=> pyridoxine-phosphate + selenocysteine | cytosol | 4.4.1.16 | SCLY | -
MAR07140 | H+ + SAH + se-methyl-L-selenocysteine <=> SAM + selenocysteine | cytosol | 2.1.1.9 | - | -
MAR07137 | H2O + selenomethionine <=> 2-oxobutyrate + H+ + methaneselenol + NH3 | cytosol | 4.4.1.1 | CTH | -
MAR07141 | H2O + se-methyl-L-selenocysteine => H+ + methaneselenol + NH3 + pyruvate | cytosol | 4.4.1.16 | SCLY | -
MAR07647 | D-alanine + H2O + O2 => H+ + H2O2 + NH3 + pyruvate | peroxisome | 1.4.3.3 | DAO | -
MAR08689 | D-arginine + H2O + O2 => 5-guanidino-2-oxopentanoate + H+ + H2O2 + NH3 | peroxisome | 1.4.3.3 | DAO | -
MAR08690 | D-ornithine + H2O + O2 => 5-amino-2-oxopentanoic acid + H+ + H2O2 + NH3 | peroxisome | 1.4.3.3 | DAO | -
MAR13083 | H+ + hypotaurine + NADH + O2 => H2O + NAD+ + taurine | cytosol | - | FMO1 | 32156684

Genes: PAPSS1, PAPSS2, TXNRD2, TXNRD3, TXNRD1, SCLY, CTH, DAO, FMO1